Cell Envelope Biosynthesis in Escherichia coli str. K-12 substr. MG1655
Subsystem of EX_glc__D_e10.0-EX_glu__L_e8.33Context_Model (extrevaro/e-merlin), a genome-scale metabolic model of Escherichia coli str. K-12 substr. MG1655. It holds 106 reactions and 41 genes.
The model file names no subsystems; reactions are grouped by the subsystem or pathway that their identifiers have in BiGG, VMH, KEGG or MetaCyc, so a group may be only a fragment of its pathway.

- 3-oxo-cis-vacc-11-enoyl-[acyl-carrier protein] + H+ + NADPH => (R)-3-hydroxy-cis-vacc-11-enoyl-[acyl-carrier protein] + NADP+ in the cytosol. 3-oxoacyl-[acyl-carrier-protein] reductase (n-C18:1) (EC 1.1.1.100), encoded by fabG [b1093].
- Acetoacetyl-ACP + H+ + NADPH <=> (3R)-3-Hydroxyacyl-[acyl-carrier protein] + NADP+ in the cytosol. 3-oxoacyl-[acyl-carrier-protein] reductase (n-C4:0) (EC 1.1.1.100), encoded by fabG [b1093].
- Cis-dec-3-enoyl-[acyl-carrier protein] (n-C10:1) + H+ + Malonyl-[acyl-carrier protein] => 3-oxo-cis-dodec-5-enoyl-[acyl-carrier protein] + Acyl carrier protein + CO2 in the cytosol. 3-oxoacyl-[acyl-carrier-protein] synthase (n-C12:1) (EC 2.3.1.41), encoded by fabB [b2323].
- 3-oxo-cis-dodec-5-enoyl-[acyl-carrier protein] + H+ + NADPH => (R)-3-hydroxy-cis-dodec-5-enoyl-[acyl-carrier protein] + NADP+ in the cytosol. 3-oxoacyl-[acyl-carrier-protein] reductase (n-C12:1) (EC 1.1.1.100), encoded by fabG [b1093].
- Acyl carrier protein + ATP C10H12N5O13P3 + Tetradecanoate (n-C14:0) => AMP C10H12N5O7P + Myristoyl-ACP (n-C14:0ACP) + Diphosphate in the cytosol. Acyl-[acyl-carrier-protein] synthetase (n-C14:0) (EC 6.2.1.20), encoded by acpP [b1094] and aas [b2836].
- H+ + Malonyl-[acyl-carrier protein] + Myristoyl-ACP (n-C14:0ACP) => 3-Oxohexadecanoyl-[acyl-carrier protein] + Acyl carrier protein + CO2 in the cytosol. 3-oxoacyl-[acyl-carrier-protein] synthase (n-C16:0) (EC 2.3.1.86), encoded by fabF [b1095] or fabB [b2323].
- 3-Oxohexadecanoyl-[acyl-carrier protein] + H+ + NADPH <=> R-3-hydroxypalmitoyl-[acyl-carrier protein] + NADP+ in the cytosol. 3-oxoacyl-[acyl-carrier-protein] reductase (n-C16:0) (EC 1.1.1.100, 2.3.1.-, 2.3.1.85), encoded by fabG [b1093].
- Acyl carrier protein + ATP C10H12N5O13P3 + Hexadecanoate (n-C16:0) => AMP C10H12N5O7P + Palmitoyl-ACP (n-C16:0ACP) + Diphosphate in the cytosol. Acyl-[acyl-carrier-protein] synthetase  (n-C16:0) (EC 6.2.1.20), encoded by acpP [b1094] and aas [b2836].
- H+ + Malonyl-[acyl-carrier protein] + Palmitoyl-ACP (n-C16:0ACP) => 3-Oxooctadecanoyl-[acyl-carrier protein] + Acyl carrier protein + CO2 in the cytosol. 3-oxoacyl-[acyl-carrier-protein] synthase (n-C18:0) (EC 2.3.1.41), encoded by fabF [b1095] or fabB [b2323].
- 3-Oxooctadecanoyl-[acyl-carrier protein] + H+ + NADPH <=> (R)-3-Hydroxyoctadecanoyl-[acyl-carrier protein] + NADP+ in the cytosol. 3-oxoacyl-[acyl-carrier-protein] reductase (n-C18:0) (EC 1.1.1.100), encoded by fabG [b1093].
- Acyl carrier protein + ATP C10H12N5O13P3 + Hexadecenoate (n-C16:1) => AMP C10H12N5O7P + Cis-hexadec-9-enoyl-[acyl-carrier protein] (n-C16:1) + Diphosphate in the cytosol. Acyl-[acyl-carrier-protein] synthetase  (n-C16:1), encoded by acpP [b1094] and aas [b2836].
- H2O + Cis-hexadec-9-enoyl-[acyl-carrier protein] (n-C16:1) => Acyl carrier protein + H+ + Hexadecenoate (n-C16:1) in the cytosol. Fatty-acyl-ACP hydrolase (EC 3.1.2.14), encoded by acpH [b0404].
- Acyl carrier protein + ATP C10H12N5O13P3 + Octadecenoate (n-C18:1) => AMP C10H12N5O7P + Cis-octadec-11-enoyl-[acyl-carrier protein] (n-C18:1) + Diphosphate in the cytosol. Acyl-[acyl-carrier-protein] synthetase  (n-C18:1), encoded by acpP [b1094] and aas [b2836].
- Acyl carrier protein + ATP C10H12N5O13P3 + Dodecanoate (n-C12:0) => AMP C10H12N5O7P + Dodecanoyl-ACP (n-C12:0ACP) + Diphosphate in the cytosol. Acyl-[acyl-carrier-protein] synthetase  (n-C12:0) (EC 6.2.1.), encoded by acpP [b1094] and aas [b2836].
- Dodecanoyl-ACP (n-C12:0ACP) + H+ + Malonyl-[acyl-carrier protein] => 3-Oxotetradecanoyl-[acyl-carrier protein] + Acyl carrier protein + CO2 in the cytosol. 3-oxoacyl-[acyl-carrier-protein] synthase (n-C14:0) (EC 2.3.1.86), encoded by fabF [b1095] or fabB [b2323].
- 3-Oxotetradecanoyl-[acyl-carrier protein] + H+ + NADPH <=> (R)-3-Hydroxytetradecanoyl-[acyl-carrier protein] + NADP+ in the cytosol. 3-oxoacyl-[acyl-carrier-protein] reductase (n-C14:0) (EC 1.1.1.100, 2.3.1.-, 2.3.1.85), encoded by fabG [b1093].
- Dodecanoyl-ACP (n-C12:0ACP) + H2O => Acyl carrier protein + Dodecanoate (n-C12:0) + H+ in the cytosol. Fatty-acyl-ACP hydrolase (EC 3.1.2.21), encoded by acpH [b0404].
- H2O + Palmitoyl-ACP (n-C16:0ACP) => Acyl carrier protein + H+ + Hexadecanoate (n-C16:0) in the cytosol. Fatty-acyl-ACP hydrolase (EC 3.1.2.14), encoded by acpH [b0404].
- H2O + Myristoyl-ACP (n-C14:0ACP) => Acyl carrier protein + H+ + Tetradecanoate (n-C14:0) in the cytosol. Fatty-acyl-ACP hydrolase (EC 3.1.2.14), encoded by acpH [b0404].
- 2 D-Alanine + ATP C10H12N5O13P3 <=> ADP C10H12N5O10P2 + D-Alanyl-D-alanine + H+ + Phosphate in the cytosol. D-alanine-D-alanine ligase (reversible) (EC 6.3.2.4), encoded by ddlB [b0092] or ddlA [b0381].
- D-Alanyl-D-alanine + ATP C10H12N5O13P3 + UDP-N-acetylmuramoyl-L-alanyl-D-gamma-glutamyl-meso-2,6-diaminopimelate => ADP C10H12N5O10P2 + H+ + Phosphate + UDP-N-acetylmuramoyl-L-alanyl-D-glutamyl-meso-2,6-diaminopimeloyl-D-alanyl-D-alanine in the cytosol. UDP-N-acetylmuramoyl-L-alanyl-D-glutamyl-meso-2,6-diaminopimeloyl-D-alanyl-D-alanine synthetase (EC 6.3.2.10), encoded by murF [b0086].
- Undecaprenyl phosphate + UDP-N-acetylmuramoyl-L-alanyl-D-glutamyl-meso-2,6-diaminopimeloyl-D-alanyl-D-alanine => Undecaprenyl-diphospho-N-acetylmuramoyl-L-alanyl-D-glutamyl-meso-2,6-diaminopimeloyl-D-alanyl-D-alanine + UMP C9H11N2O9P in the cytosol. Phospho-N-acetylmuramoyl-pentapeptide-transferase (meso-2,6-diaminopimelate) (EC 2.7.8.13), encoded by mraY [b0087].
- UDP-N-acetyl-D-glucosamine + Undecaprenyl-diphospho-N-acetylmuramoyl-L-alanyl-D-glutamyl-meso-2,6-diaminopimeloyl-D-alanyl-D-alanine => H+ + Undecaprenyl-diphospho-N-acetylmuramoyl-(N-acetylglucosamine)-L-ala-D-glu-meso-2,6-diaminopimeloyl-D-ala-D-ala + UDP C9H11N2O12P2 in the cytosol. UDP-N-acetylglucosamine-N-acetylmuramyl-(pentapeptide)pyrophosphoryl-undecaprenol N-acetylglucosamine transferase (EC 2.4.1.227), encoded by murG [b0090].
- H+ + NADH + Trans-Dec-2-enoyl-[acyl-carrier protein] => Decanoyl-ACP (n-C10:0ACP) + NAD+ in the cytosol. Enoyl-[acyl-carrier-protein] reductase (NADH) (n-C10:0) (EC 2.3.1.-), encoded by fabI [b1288].
- Decanoyl-ACP (n-C10:0ACP) + H+ + Malonyl-[acyl-carrier protein] => 3-Oxododecanoyl-[acyl-carrier protein] + Acyl carrier protein + CO2 in the cytosol. 3-oxoacyl-[acyl-carrier-protein] synthase (n-C12:0) (EC 2.3.1.86), encoded by fabF [b1095] or fabB [b2323].
- 3-Oxododecanoyl-[acyl-carrier protein] + H+ + NADPH <=> (R)-3-Hydroxydodecanoyl-[acyl-carrier protein] + NADP+ in the cytosol. 3-oxoacyl-[acyl-carrier-protein] reductase (n-C12:0) (EC 1.1.1.100, 2.3.1.-, 2.3.1.85), encoded by fabG [b1093].
- Decanoyl-ACP (n-C10:0ACP) + H2O => Acyl carrier protein + Decanoate (n-C10:0) + H+ in the cytosol. Fatty-acyl-ACP hydrolase (EC 3.1.2.21), encoded by acpH [b0404].
- H+ + NADPH + Trans-Dec-2-enoyl-[acyl-carrier protein] => Decanoyl-ACP (n-C10:0ACP) + NADP+ in the cytosol. Enoyl-[acyl-carrier-protein] reductase (NADPH) (n-C10:0) (EC 2.3.1.86), encoded by fabI [b1288].
- H+ + NADH + Trans-Dodec-2-enoyl-[acyl-carrier protein] => Dodecanoyl-ACP (n-C12:0ACP) + NAD+ in the cytosol. Enoyl-[acyl-carrier-protein] reductase (NADH) (n-C12:0) (EC 2.3.1.-), encoded by fabI [b1288].
- H+ + NADPH + Trans-Dodec-2-enoyl-[acyl-carrier protein] => Dodecanoyl-ACP (n-C12:0ACP) + NADP+ in the cytosol. Enoyl-[acyl-carrier-protein] reductase (NADPH) (n-C12:0) (EC 2.3.1.86), encoded by fabI [b1288].
- H+ + NADH + Trans-3-cis-5-dodecenoyl-[acyl-carrier protein] => Cis-dodec-5-enoyl-[acyl-carrier protein] (n-C12:1) + NAD+ in the cytosol. Enoyl-[acyl-carrier-protein] reductase (NADH) (n-C12:1) (EC 1.3.1.9), encoded by fabI [b1288].
- Cis-dodec-5-enoyl-[acyl-carrier protein] (n-C12:1) + H+ + Malonyl-[acyl-carrier protein] => 3-oxo-cis-myristol-7-eoyl-[acyl-carrier protein] + Acyl carrier protein + CO2 in the cytosol. 3-oxoacyl-[acyl-carrier-protein] synthase (n-C14:1) (EC 2.3.1.41), encoded by fabB [b2323].
- 3-oxo-cis-myristol-7-eoyl-[acyl-carrier protein] + H+ + NADPH => (R)-3-hydroxy-cis-myristol-7-eoyl-[acyl-carrier protein] + NADP+ in the cytosol. 3-oxoacyl-[acyl-carrier-protein] reductase (n-C14:1) (EC 1.1.1.100), encoded by fabG [b1093].
- H+ + NADPH + Trans-3-cis-5-dodecenoyl-[acyl-carrier protein] => Cis-dodec-5-enoyl-[acyl-carrier protein] (n-C12:1) + NADP+ in the cytosol. Enoyl-[acyl-carrier-protein] reductase (NADPH) (n-C12:1) (EC 1.3.1.10), encoded by fabI [b1288].
- H+ + NADH + Trans-Tetradec-2-enoyl-[acyl-carrier protein] => Myristoyl-ACP (n-C14:0ACP) + NAD+ in the cytosol. Enoyl-[acyl-carrier-protein] reductase (NADH) (n-C14:0) (EC 2.3.1.-), encoded by fabI [b1288].
- H+ + NADPH + Trans-Tetradec-2-enoyl-[acyl-carrier protein] => Myristoyl-ACP (n-C14:0ACP) + NADP+ in the cytosol. Enoyl-[acyl-carrier-protein] reductase (NADPH) (n-C14:0) (EC 2.3.1.86), encoded by fabI [b1288].
- H+ + NADH + Trans-3-cis-7-myristoleoyl-[acyl-carrier protein] => NAD+ + Cis-tetradec-7-enoyl-[acyl-carrier protein] (n-C14:1) in the cytosol. Enoyl-[acyl-carrier-protein] reductase (NADH) (n-C14:1) (EC 1.3.1.9), encoded by fabI [b1288].
- H+ + Malonyl-[acyl-carrier protein] + Cis-tetradec-7-enoyl-[acyl-carrier protein] (n-C14:1) => 3-oxo-cis-palm-9-eoyl-[acyl-carrier protein] + Acyl carrier protein + CO2 in the cytosol. 3-oxoacyl-[acyl-carrier-protein] synthase (n-C16:1) (EC 2.3.1.41), encoded by fabB [b2323].
- 3-oxo-cis-palm-9-eoyl-[acyl-carrier protein] + H+ + NADPH => (R)-3-hydroxy-cis-palm-9-eoyl-[acyl-carrier protein] + NADP+ in the cytosol. 3-oxoacyl-[acyl-carrier-protein] reductase (n-C16:1) (EC 1.1.1.100), encoded by fabG [b1093].
- H2O + Cis-tetradec-7-enoyl-[acyl-carrier protein] (n-C14:1) => Acyl carrier protein + H+ + Tetradecenoate (n-C14:1) in the cytosol. Fatty-acyl-ACP hydrolase (EC 3.1.2.14), encoded by acpH [b0404].
- H+ + NADPH + Trans-3-cis-7-myristoleoyl-[acyl-carrier protein] => NADP+ + Cis-tetradec-7-enoyl-[acyl-carrier protein] (n-C14:1) in the cytosol. Enoyl-[acyl-carrier-protein] reductase (NADPH) (n-C14:1) (EC 1.3.1.10), encoded by fabI [b1288].
- H+ + NADH + Trans-Hexadec-2-enoyl-[acyl-carrier protein] => NAD+ + Palmitoyl-ACP (n-C16:0ACP) in the cytosol. Enoyl-[acyl-carrier-protein] reductase (NADH) (n-C16:0) (EC 1.3.1.9), encoded by fabI [b1288].
- H+ + NADPH + Trans-Hexadec-2-enoyl-[acyl-carrier protein] => NADP+ + Palmitoyl-ACP (n-C16:0ACP) in the cytosol. Enoyl-[acyl-carrier-protein] reductase (NADPH) (n-C16:0) (EC 1.3.1.10), encoded by fabI [b1288].
- H+ + NADH + Trans-3-cis-9-palmitoleoyl-[acyl-carrier protein] => Cis-hexadec-9-enoyl-[acyl-carrier protein] (n-C16:1) + NAD+ in the cytosol. Enoyl-[acyl-carrier-protein] reductase (NADH) (n-C16:1) (EC 1.3.1.9), encoded by fabI [b1288].
- H+ + NADPH + Trans-3-cis-9-palmitoleoyl-[acyl-carrier protein] => Cis-hexadec-9-enoyl-[acyl-carrier protein] (n-C16:1) + NADP+ in the cytosol. Enoyl-[acyl-carrier-protein] reductase (NADPH) (n-C16:1) (EC 1.3.1.10), encoded by fabI [b1288].
- H+ + NADH + Trans-octadec-2-enoyl-[acyl-carrier protein] => NAD+ + Octadecanoyl-ACP (n-C18:0ACP) in the cytosol. Enoyl-[acyl-carrier-protein] reductase (NADH) (n-C18:0) (EC 1.3.1.9), encoded by fabI [b1288].
- H+ + NADPH + Trans-octadec-2-enoyl-[acyl-carrier protein] => NADP+ + Octadecanoyl-ACP (n-C18:0ACP) in the cytosol. Enoyl-[acyl-carrier-protein] reductase (NADPH) (n-C18:0) (EC 1.3.1.10), encoded by fabI [b1288].
- H+ + NADH + Trans-3-cis-11-vacceoyl-[acyl-carrier protein] => NAD+ + Cis-octadec-11-enoyl-[acyl-carrier protein] (n-C18:1) in the cytosol. Enoyl-[acyl-carrier-protein] reductase (NADH) (n-C18:1) (EC 1.3.1.9), encoded by fabI [b1288].
- H+ + NADPH + Trans-3-cis-11-vacceoyl-[acyl-carrier protein] => NADP+ + Cis-octadec-11-enoyl-[acyl-carrier protein] (n-C18:1) in the cytosol. Enoyl-[acyl-carrier-protein] reductase (NADPH) (n-C18:1) (EC 1.3.1.10), encoded by fabI [b1288].
- But-2-enoyl-[acyl-carrier protein] + H+ + NADH => Butyryl-ACP (n-C4:0ACP) + NAD+ in the cytosol. Enoyl-[acyl-carrier-protein] reductase (NADH) (n-C4:0) (EC 2.3.1.-), encoded by fabI [b1288].
- Butyryl-ACP (n-C4:0ACP) + H+ + Malonyl-[acyl-carrier protein] => 3-Oxohexanoyl-[acyl-carrier protein] + Acyl carrier protein + CO2 in the cytosol. 3-oxoacyl-[acyl-carrier-protein] synthase (n-C6:0) (EC 2.3.1.86), encoded by fabF [b1095] or fabB [b2323].
- 3-Oxohexanoyl-[acyl-carrier protein] + H+ + NADPH <=> (R)-3-Hydroxyhexanoyl-[acyl-carrier protein] + NADP+ in the cytosol. 3-oxoacyl-[acyl-carrier-protein] reductase (n-C6:0) (EC 1.1.1.100, 2.3.1.-, 2.3.1.85), encoded by fabG [b1093].
- But-2-enoyl-[acyl-carrier protein] + H+ + NADPH => Butyryl-ACP (n-C4:0ACP) + NADP+ in the cytosol. Enoyl-[acyl-carrier-protein] reductase (NADPH) (n-C4:0) (EC 2.3.1.86), encoded by fabI [b1288].
- H+ + NADH + Trans-Hex-2-enoyl-[acyl-carrier protein] => Hexanoyl-ACP (n-C6:0ACP) + NAD+ in the cytosol. Enoyl-[acyl-carrier-protein] reductase (NADH) (n-C6:0) (EC 2.3.1.-), encoded by fabI [b1288].
- H+ + Hexanoyl-ACP (n-C6:0ACP) + Malonyl-[acyl-carrier protein] => 3-Oxooctanoyl-[acyl-carrier protein] + Acyl carrier protein + CO2 in the cytosol. 3-oxoacyl-[acyl-carrier-protein] synthase (n-C8:0) (EC 2.3.1.86), encoded by fabF [b1095] or fabB [b2323].
- 3-Oxooctanoyl-[acyl-carrier protein] + H+ + NADPH <=> (R)-3-Hydroxyoctanoyl-[acyl-carrier protein] + NADP+ in the cytosol. 3-oxoacyl-[acyl-carrier-protein] reductase (n-C8:0) (EC 1.1.1.100, 2.3.1.-, 2.3.1.85), encoded by fabG [b1093].
- H+ + NADPH + Trans-Hex-2-enoyl-[acyl-carrier protein] => Hexanoyl-ACP (n-C6:0ACP) + NADP+ in the cytosol. Enoyl-[acyl-carrier-protein] reductase (NADPH) (n-C6:0) (EC 2.3.1.86), encoded by fabI [b1288].
- H+ + NADH + Trans-Oct-2-enoyl-[acyl-carrier protein] => NAD+ + Octanoyl-ACP (n-C8:0ACP) in the cytosol. Enoyl-[acyl-carrier-protein] reductase (NADH) (n-C8:0) (EC 2.3.1.-), encoded by fabI [b1288].
- H+ + Malonyl-[acyl-carrier protein] + Octanoyl-ACP (n-C8:0ACP) => 3-Oxodecanoyl-[acyl-carrier protein] + Acyl carrier protein + CO2 in the cytosol. 3-oxoacyl-[acyl-carrier-protein] synthase (n-C10:0) (EC 2.3.1.86), encoded by fabF [b1095] or fabB [b2323].
- 3-Oxodecanoyl-[acyl-carrier protein] + H+ + NADPH <=> (R)-3-Hydroxydecanoyl-[acyl-carrier protein] + NADP+ in the cytosol. 3-oxoacyl-[acyl-carrier-protein] reductase (n-C10:0) (EC 1.1.1.100, 2.3.1.-, 2.3.1.85), encoded by fabG [b1093].
- H2O + Octanoyl-ACP (n-C8:0ACP) => Acyl carrier protein + H+ + Octanoate (n-C8:0) in the cytosol. Fatty-acyl-ACP hydrolase (EC 3.1.2.21), encoded by acpH [b0404].
- H+ + NADPH + Trans-Oct-2-enoyl-[acyl-carrier protein] => NADP+ + Octanoyl-ACP (n-C8:0ACP) in the cytosol. Enoyl-[acyl-carrier-protein] reductase (NADPH) (n-C8:0) (EC 2.3.1.86), encoded by fabI [b1288].
- Acetyl-CoA + D-Glucosamine 1-phosphate => N-Acetyl-D-glucosamine 1-phosphate + CoA + H+ in the cytosol. Glucosamine-1-phosphate N-acetyltransferase (EC 2.3.1.157, 2.3.1.4), encoded by glmU [b3730].
- N-Acetyl-D-glucosamine 1-phosphate + H+ + UTP C9H11N2O15P3 => Diphosphate + UDP-N-acetyl-D-glucosamine in the cytosol. UDP-N-acetylglucosamine diphosphorylase (EC 2.7.7.23), encoded by glmU [b3730].
- UDP-N-acetyl-D-glucosamine + Undecaprenyl phosphate => UMP C9H11N2O9P + Undecaprenyl diphospho N-acetyl-glucosamine in the cytosol. UDP-N-acetylglucosamine:undecaprenylphosphate N-acetylglucosamine -1-phosphate transferase, encoded by wecA [b3784].
- UDP-N-acetyl-D-mannosaminouronate + Undecaprenyl diphospho N-acetyl-glucosamine => H+ + UDP C9H11N2O12P2 + Undecaprenyl-diphospho-N-acetylglucosamine-N-acetylmannosaminuronate in the cytosol. UDP-N-acetyl-D-mannosaminuronic acid transferase (EC 2.4.1.180), encoded by rffM [b3794].
- DTDP-4-acetamido-4,6-dideoxy-D-galactose + Undecaprenyl-diphospho-N-acetylglucosamine-N-acetylmannosaminuronate => DTDP C10H13N2O11P2 + H+ + Undecaprenyl-diphospho N-acetylglucosamine-N-acetylmannosaminuronate-N-acetamido-4,6-dideoxy-D-galactose in the cytosol. DTDP-N-4-acetamido-4,6-dideoxy-D-galactose transferase (EC 2.4.1.325), encoded by wecF [b4481].
- UDP-N-acetyl-D-glucosamine <=> UDP-N-acetyl-D-mannosamine in the cytosol. UDP-N-acetylglucosamine 2-epimerase (EC 5.1.3.14), encoded by wecB [b3786].
- H2O + 2 NAD+ + UDP-N-acetyl-D-mannosamine => 3 H+ + 2 NADH + UDP-N-acetyl-D-mannosaminouronate in the cytosol. UDP-N-acetyl-D-mannosamine oxidoreductase (EC 1.1.1.336), encoded by wecC [b3787].
- Phosphoenolpyruvate + UDP-N-acetyl-D-glucosamine => Phosphate + UDP-N-acetyl-3-O-(1-carboxyvinyl)-D-glucosamine in the cytosol. UDP-N-acetylglucosamine 1-carboxyvinyltransferase (EC 2.5.1.7), encoded by murA [b3189].
- H+ + NADPH + UDP-N-acetyl-3-O-(1-carboxyvinyl)-D-glucosamine => NADP+ + UDP-N-acetylmuramate in the cytosol. UDP-N-acetylenolpyruvoylglucosamine reductase (EC 1.3.1.98), encoded by murB [b3972].
- L-Alanine + ATP C10H12N5O13P3 + UDP-N-acetylmuramate => ADP C10H12N5O10P2 + H+ + Phosphate + UDP-N-acetylmuramoyl-L-alanine in the cytosol. UDP-N-acetylmuramoyl-L-alanine synthetase (EC 6.3.2.8), encoded by murC [b0091].
- ATP C10H12N5O13P3 + D-Glutamate + UDP-N-acetylmuramoyl-L-alanine => ADP C10H12N5O10P2 + H+ + Phosphate + UDP-N-acetylmuramoyl-L-alanyl-D-glutamate in the cytosol. UDP-N-acetylmuramoyl-L-alanyl-D-glutamate synthetase (EC 6.3.2.9), encoded by murD [b0088].
- Meso-2,6-Diaminoheptanedioate + ATP C10H12N5O13P3 + UDP-N-acetylmuramoyl-L-alanyl-D-glutamate => ADP C10H12N5O10P2 + H+ + Phosphate + UDP-N-acetylmuramoyl-L-alanyl-D-gamma-glutamyl-meso-2,6-diaminopimelate in the cytosol. UDP-N-acetylmuramoyl-L-alanyl-D-glutamyl-meso-2,6-diaminopimelate synthetase (EC 6.3.2.13), encoded by murE [b0085].
- ATP C10H12N5O13P3 [cytosol] + CoA [cytosol] + Decanoate (n-C10:0) [periplasm] + H+ [periplasm] => AMP C10H12N5O7P [cytosol] + Decanoyl-CoA (n-C10:0CoA) [cytosol] + H+ [cytosol] + Diphosphate [cytosol]. Fatty-acid-CoA ligase (decanoate transport via vectoral Co-A coupling), encoded by fadK [b1701] or fadD [b1805].
- Decanoyl-CoA (n-C10:0CoA) + H2O => CoA + Decanoate (n-C10:0) + H+ in the cytosol. Fatty-acid-CoA thioesterase (decanoate) (EC 3.1.2.2), encoded by tesB [b0452].
- ATP C10H12N5O13P3 [cytosol] + CoA [cytosol] + Dodecanoate (n-C12:0) [periplasm] + H+ [periplasm] => AMP C10H12N5O7P [cytosol] + Dodecanoyl-CoA (n-C12:0CoA) [cytosol] + H+ [cytosol] + Diphosphate [cytosol]. Fatty-acid-CoA ligase (dodecanoate transport via vectoral Co-A coupling), encoded by fadK [b1701] or fadD [b1805].
- Dodecanoyl-CoA (n-C12:0CoA) + H2O => CoA + Dodecanoate (n-C12:0) + H+ in the cytosol. Fatty-acid-CoA thioesterase (dodecanoate) (EC 3.1.2.2), encoded by tesB [b0452].
- ATP C10H12N5O13P3 [cytosol] + CoA [cytosol] + H+ [periplasm] + Tetradecanoate (n-C14:0) [periplasm] => AMP C10H12N5O7P [cytosol] + H+ [cytosol] + Diphosphate [cytosol] + Tetradecanoyl-CoA (n-C14:0CoA) [cytosol]. Fatty-acid-CoA ligase (tetradecanoate transport via vectoral Co-A coupling), encoded by fadK [b1701] or fadD [b1805].
- H2O + Tetradecanoyl-CoA (n-C14:0CoA) => CoA + H+ + Tetradecanoate (n-C14:0) in the cytosol. Fatty-acid-CoA thioesterase (tetradecanoate) (EC 3.1.2.2), encoded by tesB [b0452].
- DTTP C10H13N2O14P3 + D-Glucose 1-phosphate + H+ => DTDPglucose + Diphosphate in the cytosol. Glucose-1-phosphate thymidylyltransferase (EC 2.7.7.24), encoded by rfbA [b2039] or rffH [b3789].
- DTDPglucose => DTDP-4-dehydro-6-deoxy-D-glucose + H2O in the cytosol. DTDPglucose 4,6-dehydratase (EC 4.2.1.46), encoded by rfbB [b2041] or rffG [b3788].
- DTDP-4-dehydro-6-deoxy-D-glucose => DTDP-4-dehydro-6-deoxy-L-mannose in the cytosol. DTDP-4-dehydrorhamnose 3,5-epimerase (EC 5.1.3.13), encoded by rfbC [b2038].
- DTDP-4-dehydro-6-deoxy-L-mannose + H+ + NADPH => DTDP-L-rhamnose + NADP+ in the cytosol. DTDP-4-dehydrorhamnose reductase (EC 1.1.1.133), encoded by rfbD [b2040].
- ATP C10H12N5O13P3 [cytosol] + CoA [cytosol] + H+ [periplasm] + Tetradecenoate (n-C14:1) [periplasm] => AMP C10H12N5O7P [cytosol] + H+ [cytosol] + Diphosphate [cytosol] + Tetradecenoyl-CoA (n-C14:1CoA) [cytosol]. Fatty-acid-CoA ligase (tetradecenoate transport via vectoral Co-A coupling), encoded by fadK [b1701] or fadD [b1805].
- H2O + Tetradecenoyl-CoA (n-C14:1CoA) => CoA + H+ + Tetradecenoate (n-C14:1) in the cytosol. Fatty-acid-CoA thioesterase (tetradecenoate), encoded by tesB [b0452].
- ATP C10H12N5O13P3 [cytosol] + CoA [cytosol] + H+ [periplasm] + Hexadecanoate (n-C16:0) [periplasm] => AMP C10H12N5O7P [cytosol] + H+ [cytosol] + Palmitoyl-CoA (n-C16:0CoA) [cytosol] + Diphosphate [cytosol]. Fatty-acid-CoA ligase (hexadecanoate transport via vectoral Co-A coupling), encoded by fadK [b1701] or fadD [b1805].
- H2O + Palmitoyl-CoA (n-C16:0CoA) => CoA + H+ + Hexadecanoate (n-C16:0) in the cytosol. Fatty-acid-CoA thioesterase (hexadecanoate) (EC 3.1.2.2, 3.1.2.22), encoded by tesB [b0452].
- ATP C10H12N5O13P3 [cytosol] + CoA [cytosol] + H+ [periplasm] + Hexadecenoate (n-C16:1) [periplasm] => AMP C10H12N5O7P [cytosol] + H+ [cytosol] + Hexadecenoyl-CoA (n-C16:1CoA) [cytosol] + Diphosphate [cytosol]. Fatty-acid-CoA ligase (hexadecenoate transport via vectoral Co-A coupling), encoded by fadK [b1701] or fadD [b1805].
- H2O + Hexadecenoyl-CoA (n-C16:1CoA) => CoA + H+ + Hexadecenoate (n-C16:1) in the cytosol. Fatty-acid-CoA thioesterase (hexadecenoate), encoded by tesB [b0452].
- ATP C10H12N5O13P3 [cytosol] + CoA [cytosol] + H+ [periplasm] + Octadecanoate (n-C18:0) [periplasm] => AMP C10H12N5O7P [cytosol] + H+ [cytosol] + Diphosphate [cytosol] + Stearoyl-CoA (n-C18:0CoA) [cytosol]. Fatty-acid-CoA ligase (octadecanoate transport via vectoral Co-A coupling), encoded by fadK [b1701] or fadD [b1805].
- H2O + Stearoyl-CoA (n-C18:0CoA) => CoA + H+ + Octadecanoate (n-C18:0) in the cytosol. Fatty-acid-CoA thioesterase (octadecanoate) (EC 3.1.2.2), encoded by tesB [b0452].
- ATP C10H12N5O13P3 [cytosol] + CoA [cytosol] + H+ [periplasm] + Octadecenoate (n-C18:1) [periplasm] => AMP C10H12N5O7P [cytosol] + H+ [cytosol] + Octadecenoyl-CoA (n-C18:1CoA) [cytosol] + Diphosphate [cytosol]. Fatty-acid-CoA ligase (octadecenoate transport via vectoral Co-A coupling), encoded by fadK [b1701] or fadD [b1805].
- H2O + Octadecenoyl-CoA (n-C18:1CoA) => CoA + H+ + Octadecenoate (n-C18:1) in the cytosol. Fatty-acid-CoA thioesterase (octadecenoate), encoded by tesB [b0452].
- ATP C10H12N5O13P3 [cytosol] + CoA [cytosol] + H+ [periplasm] + Hexanoate (n-C6:0) [periplasm] => AMP C10H12N5O7P [cytosol] + H+ [cytosol] + Hexanoyl-CoA (n-C6:0CoA) [cytosol] + Diphosphate [cytosol]. Fatty-acid-CoA ligase (hexanoate transport via vectoral Co-A coupling), encoded by fadK [b1701] or fadD [b1805].
- H2O + Hexanoyl-CoA (n-C6:0CoA) => CoA + H+ + Hexanoate (n-C6:0) in the cytosol. Fatty-acid-CoA thioesterase (hexanoate), encoded by tesB [b0452].
- ATP C10H12N5O13P3 [cytosol] + CoA [cytosol] + H+ [periplasm] + Octanoate (n-C8:0) [periplasm] => AMP C10H12N5O7P [cytosol] + H+ [cytosol] + Octanoyl-CoA (n-C8:0CoA) [cytosol] + Diphosphate [cytosol]. Fatty-acid-CoA ligase (octanoate transport via vectoral Co-A coupling), encoded by fadK [b1701] or fadD [b1805].
- H2O + Octanoyl-CoA (n-C8:0CoA) => CoA + H+ + Octanoate (n-C8:0) in the cytosol. Fatty-acid-CoA thioesterase (octanoate), encoded by tesB [b0452].
- D-Glucose 1-phosphate + H+ + UTP C9H11N2O15P3 => Diphosphate + UDPglucose in the cytosol. UTP-glucose-1-phosphate uridylyltransferase (irreversible) (EC 2.7.7.64, 2.7.7.9), encoded by galU [b1236].
- H2O + 2 NAD+ + UDPglucose => 3 H+ + 2 NADH + UDP-D-glucuronate in the cytosol. UDPglucose 6-dehydrogenase (EC 1.1.1.22), encoded by ugd [b2028].
- D-Glutamate <=> L-Glutamate in the cytosol. Glutamate racemase (EC 5.1.1.3), encoded by murI [b3967].
- D-Fructose 6-phosphate + L-Glutamine => D-Glucosamine 6-phosphate + L-Glutamate in the cytosol. Glutamine-fructose-6-phosphate transaminase (EC 2.6.1.16), encoded by glmS [b3729].
- D-Glucosamine 1-phosphate <=> D-Glucosamine 6-phosphate in the cytosol. Phosphoglucosamine mutase (EC 5.4.2.10), encoded by glmM [b3176].
- Acetyl-CoA + DTDP-4-amino-4,6-dideoxy-D-galactose => CoA + DTDP-4-acetamido-4,6-dideoxy-D-galactose + H+ in the cytosol. DTDP-4-amino-4,6-dideoxy-D-glucose acetyltransferase (EC 2.3.1.210), encoded by rffC [b3790].
- H2O + Undecaprenyl diphosphate => H+ + Phosphate + Undecaprenyl phosphate in the cytosol. Undecaprenyl-diphosphatase, encoded by ybjG [b0841] or pgpB [b1278] or bacA [b3057].
- H2O + Undecaprenyl diphosphate => H+ + Phosphate + Undecaprenyl phosphate in the periplasm. Undecaprenyl-diphosphatase (periplasm), encoded by ybjG [b0841] or pgpB [b1278] or bacA [b3057].

Genes: acpP, aas, wecF, fabG, fabF, fabB, wecA, rffM, ddlB, ddlA, fabI, acpH, tesB, glmU, fadK, fadD, rfbA, rffH, galU, murI, glmS, mraY, glmM, rffC, rfbC, rfbD, rfbB, rffG, murE, wecC, wecB, murA, murG, murD, murC, murB, ybjG, pgpB, bacA, ugd, murF